AGORA2 Helicobacter pylori HP260AFii: Miscellaneous
Organism: Helicobacter pylori HP260AFii
11 reactions and 25 genes.
Reactions are grouped by the subsystem they have in other AGORA2 strains.

1. Amide hydrolase
   Amide + Water ⇌ R total + Ammonium  (cytoplasm)
   Genes: HMPREF1449_RS09840

2. cyclic 2,3-diphosphoglycerate synthase
   2,3-bisphosphonato-D-glycerate(5-) + ATP + proton ⇌ ADP + Cyclic 2,3-bisphospho-D-glycerate + hydrogenphosphate  (cytoplasm)
   Genes: HMPREF1449_RS07045

3. D-Glyceraldehyde 3-phosphate phosphatase
   L-arginine + Glyceraldehyde 3-phosphate ⇌ proton + L-N2-(2-Carboxyethyl)arginine + hydrogenphosphate  (cytoplasm)
   Genes: HMPREF1449_RS04865 or WP_001952074.1

4. Carboxylic Acid Dissociation, EC 4.2.1.1
   Carbon dioxide + Water ⇌ proton + Bicarbonate  (cytoplasm)
   Genes: HMPREF1449_RS06910 or HMPREF1449_RS08795 or WP_000387110.1

5. S-Adenosyl-L-Methionine:tRNA Guanine N7-Methyltransferase;, EC 2.1.1.33
   tRNA-Containing-N7-Methylguanine + S-Adenosyl-L-homocysteine + proton ⇌ tRNA-Guanine + S-Adenosyl-L-methionine  (cytoplasm)
   Genes: WP_025448780.1 or WP_001952450.1 or WP_001952739.1 or WP_001952690.1 or WP_001952689.1 or WP_001952329.1 or WP_001952331.1 or WP_001952545.1 or WP_001951960.1 or WP_001951851.1 or WP_001951975.1 or WP_001951988.1

6. Aminoacyl-tRNA Aminoacylhydrolase, EC 3.1.1.29
   N-Substituted-Aminoacyl-tRNA + Water → N-Substituted-Amino-Acid + tRNA  (cytoplasm)
   Genes: HMPREF1449_RS06630

7. alcohol:NAD+ oxidoreductase
   2-Hydroxymethylnaphthalene + Nicotinamide adenine dinucleotide ⇌ 2-Naphthaldehyde + proton + Nicotinamide adenine dinucleotide - reduced  (cytoplasm)
   Genes: HMPREF1449_RS09240 or HMPREF1449_RS09660

8. alcohol:NAD+ oxidoreductase
   1-Hydroxymethylnaphthalene + Nicotinamide adenine dinucleotide ⇌ 1-Naphthaldehyde + proton + Nicotinamide adenine dinucleotide - reduced  (cytoplasm)
   Genes: HMPREF1449_RS09660 or HMPREF1449_RS09240

9. primary_alcohol:NAD+ oxidoreductase
   Primary alcohol + Nicotinamide adenine dinucleotide ⇌ Aldehyde + proton + Nicotinamide adenine dinucleotide - reduced  (cytoplasm)
   Genes: HMPREF1449_RS09660 or HMPREF1449_RS09240

10. Peroxidase (Multiple Substrates), EC 1.11.1.21, 1.11.1.6, 1.11.1.7
   Hydrogen peroxide + methanol → formaldehyde + 2 Water  (cytoplasm)
   Genes: HMPREF1449_RS03935 or HMPREF1449_RS08980 or WP_001952565.1

11. Secondary_alcohol:NAD+ oxidoreductase
   Secondary alcohol + Nicotinamide adenine dinucleotide ⇌ proton + Ketone + Nicotinamide adenine dinucleotide - reduced  (cytoplasm)
   Genes: HMPREF1449_RS09660 or HMPREF1449_RS09240

Genes: HMPREF1449_RS09840, HMPREF1449_RS07045, HMPREF1449_RS04865, WP_001952074.1, HMPREF1449_RS06910, HMPREF1449_RS08795, WP_000387110.1, WP_025448780.1, WP_001952450.1, WP_001952739.1, WP_001952690.1, WP_001952689.1, WP_001952329.1, WP_001952331.1, WP_001952545.1, WP_001951960.1, WP_001951851.1, WP_001951975.1, WP_001951988.1, HMPREF1449_RS06630, HMPREF1449_RS09240, HMPREF1449_RS09660, HMPREF1449_RS03935, HMPREF1449_RS08980, WP_001952565.1